EMBL GEMs Staphylococcus aureus subsp aureus NCTC 8325: Histidine metabolism
Organism: Staphylococcus aureus subsp aureus NCTC 8325
14 reactions and 13 genes.
The model file names no subsystems; reactions are grouped by the subsystem or pathway that their identifiers have in BiGG, VMH, KEGG or MetaCyc, so a group may be only a fragment of its pathway.

- H2O + N-Formyl-L-glutamate -> Formate + L-Glutamate + 2 H+ in the cytosol. N-Formyl-L-glutamate amidohydrolase (EC 3.5.1.68), no gene assigned.
- L-Glutamate + 3-(Imidazol-4-yl)-2-oxopropyl phosphate -> 2-Oxoglutarate + L-Histidinol phosphate in the cytosol. Histidinol-phosphate transaminase (EC 2.6.1.9), encoded by YP_499293.1 or YP_501461.1.
- H2O + L-Histidinol phosphate -> L-Histidinol + Phosphate in the cytosol. Histidinol-phosphatase (EC 3.1.3.15), no gene assigned.
- H2O + L-Histidinol + 2 NAD+ -> 3 H+ + L-Histidine + 2 NADH in the cytosol. Histidinol dehydrogenase (EC 1.1.1.23), encoded by YP_501462.1.
- L-Histidine -> Ammonium + Urocanate in the cytosol. Histidase r (EC 4.3.1.3), encoded by YP_498616.1.
- H2O + Urocanate -> 4-Imidazolone-5-propanoate in the cytosol. Urocanase (EC 4.2.1.49), encoded by YP_501068.1.
- H2O + 4-Imidazolone-5-propanoate -> H+ + N-Formimidoyl-L-glutamate in the cytosol. Imidazolonepropionase (EC 3.5.2.7), encoded by YP_501067.1.
- H+ + H2O + N-Formimidoyl-L-glutamate -> L-Glutamate + Formamide in the cytosol. Formimidoylglutamase (EC 3.5.3.8), encoded by YP_501071.1.
- 1-(5-Phosphoribosyl)-5-[(5-phosphoribosylamino)methylideneamino]imidazole-4-carboxamide <-> 5-[(5-phospho-1-deoxyribulos-1-ylamino)methylideneamino]-1-(5-phosphoribosyl)imidazole-4-carboxamide in the cytosol. 1-(5-phosphoribosyl)-5-[(5-phosphoribosylamino)methylideneamino)imidazole-4-carboxamide isomerase (EC 5.3.1.16), encoded by YP_501458.1.
- L-Glutamine + 5-[(5-phospho-1-deoxyribulos-1-ylamino)methylideneamino]-1-(5-phosphoribosyl)imidazole-4-carboxamide -> 5-Amino-1-(5-Phospho-D-ribosyl)imidazole-4-carboxamide + D-erythro-1-(Imidazol-4-yl)glycerol 3-phosphate + L-Glutamate + H+ in the cytosol. Imidazole-glycerol-3-phosphate synthase (EC 4.1.3.-), encoded by YP_501457.1 and YP_501459.1.
- D-erythro-1-(Imidazol-4-yl)glycerol 3-phosphate -> H2O + 3-(Imidazol-4-yl)-2-oxopropyl phosphate in the cytosol. Imidazoleglycerol-phosphate dehydratase (EC 4.2.1.19), encoded by YP_501460.1.
- ATP + Alpha-D-Ribose 5-phosphate <-> AMP + H+ + 5-Phospho-alpha-D-ribose 1-diphosphate in the cytosol. Phosphoribosylpyrophosphate synthetase (EC 2.7.6.1), encoded by YP_499051.1.
- ATP + 5-Phospho-alpha-D-ribose 1-diphosphate -> Diphosphate + 1-(5-Phosphoribosyl)-ATP in the cytosol. ATP phosphoribosyltransferase (EC 2.4.2.17), encoded by YP_501463.1.
- H2O + 1-(5-Phosphoribosyl)-ATP -> H+ + Diphosphate + 1-(5-Phosphoribosyl)-AMP in the cytosol. Phosphoribosyl-ATP pyrophosphatase (EC 3.6.1.31), no gene assigned.

Genes: YP_501463.1, YP_501071.1, YP_498616.1, YP_501462.1, YP_499293.1, YP_501461.1, YP_501457.1, YP_501459.1, YP_501460.1, YP_501067.1, YP_501458.1, YP_499051.1, YP_501068.1